One subsystem of filtered-Reactions.tbl (DriesClose/Validation-PaRMMoSaHN), a genome-scale metabolic model of an organism or community that the file does not name: 59 reactions and 8 genes.

reaction | equation | compartment | EC | gene rule | PMID
Dodecanoyl-[acyl-carrier protein]:malonyl-CoA C-acyltransferase(decarboxylating, oxoacyl- and enoyl-reducing) | H+ + NADH + (2E)-Dodecenoyl-[acp] → NAD + Dodecanoyl-ACP | cytosol | 1.3.1.9 | MAHDIM_03195 or MAHDIM_04390 | -
dodecanoyl-[acyl-carrier-protein]:malonyl-[acyl-carrier-protein] C-acyltransferase (decarboxylating) | H+ + Dodecanoyl-ACP + Malonyl-acyl-carrierprotein- → CO2 + 3-oxotetradecanoyl-acp + ACP | cytosol | 2.3.1.180 | MAHDIM_04390 or MAHDIM_04605 or MAHDIM_04625 | -
(3R)-3-Hydroxytetradecanoyl-[acyl-carrier-protein]:NADP+ oxidoreductase | NADP + HMA ⇌ H+ + NADPH + 3-oxotetradecanoyl-acp | cytosol | 2.3.1.86 | MAHDIM_04390 | -
acetyl-CoA:[acyl-carrier-protein] S-acetyltransferase | Acetyl-CoA + ACP ⇌ CoA + Acetyl-ACP | cytosol | 2.3.1.180 | MAHDIM_04390 or MAHDIM_04605 | -
Acyl-[acyl-carrier-protein]:malonyl-[acyl-carrier-protein] C-acyltransferase (decarboxylating) | H+ + Malonyl-acyl-carrierprotein- + Acetyl-ACP → CO2 + Acetoacetyl-ACP + ACP | cytosol | 2.3.1.180 | MAHDIM_04390 or MAHDIM_04605 or MAHDIM_04625 | -
(3R)-3-Hydroxybutanoyl-[acyl-carrier protein]:NADP+ oxidoreductase | NADP + (R)-3-Hydroxybutanoyl-[acyl-carrier protein] ⇌ H+ + NADPH + Acetoacetyl-ACP | cytosol | 2.3.1.86 | MAHDIM_04390 | -
Malonyl-CoA:[acyl-carrier-protein] S-malonyltransferase | Malonyl-CoA + ACP → CoA + Malonyl-acyl-carrierprotein- | cytosol | 2.3.1.39 | MAHDIM_04390 or MAHDIM_04615 | -
Octanoyl-[acyl-carrier protein]:malonyl-[acyl-carrier-protein] C-acyltransferase (decarboxylating) | H+ + Octanoyl-ACP + Malonyl-acyl-carrierprotein- → CO2 + 3-oxodecanoyl-acp + ACP | cytosol | 2.3.1.180 | MAHDIM_04390 or MAHDIM_04605 or MAHDIM_04625 | -
(3R)-3-Hydroxydecanoyl-[acyl-carrier-protein]:NADP+ oxidoreductase | H+ + NADPH + 3-oxodecanoyl-acp → NADP + (R)-3-Hydroxydecanoyl-[acyl-carrier protein] | cytosol | 2.3.1.86 | MAHDIM_04390 | -
(3R)-3-Hydroxybutanoyl-[acyl-carrier-protein] hydro-lyase | (R)-3-Hydroxydecanoyl-[acyl-carrier protein] ⇌ H2O + (2E)-Decenoyl-[acp] | cytosol | 4.2.1.59, 4.2.1.58, 4.2.1.60, 4.2.1.61 | MAHDIM_03190 or MAHDIM_04390 or MAHDIM_04635 | -
Decanoyl-[acyl-carrier protein]:malonyl-CoA C-acyltransferase(decarboxylating, oxoacyl- and enoyl-reducing) | H+ + NADH + (2E)-Decenoyl-[acp] → NAD + Decanoyl-ACP | cytosol | 1.3.1.9 | MAHDIM_03195 or MAHDIM_04390 | -
Decanoyl-[acyl-carrier protein]:malonyl-[acyl-carrier-protein] C-acyltransferase (decarboxylating) | H+ + Decanoyl-ACP + Malonyl-acyl-carrierprotein- → CO2 + 3-oxododecanoyl-acp + ACP | cytosol | 2.3.1.180 | MAHDIM_04390 or MAHDIM_04605 or MAHDIM_04625 | -
(3R)-3-Hydroxydodecanoyl-[acyl-carrier-protein]:NADP+ oxidoreductase | NADP + D-3-Hydroxydodecanoyl-[acp] ⇌ H+ + NADPH + 3-oxododecanoyl-acp | cytosol | 2.3.1.86 | MAHDIM_04390 | -
Tetradecanoyl-[acyl-carrier protein]:malonyl-[acyl-carrier-protein] C-acyltransferase (decarboxylating) | H+ + Myristoyl-ACP + Malonyl-acyl-carrierprotein- → CO2 + 3-oxohexadecanoyl-acp + ACP | cytosol | 2.3.1.180 | MAHDIM_04390 or MAHDIM_04605 or MAHDIM_04625 | -
(3R)-3-Hydroxypalmitoyl-[acyl-carrier-protein]:NADP+ oxidoreductase | NADP + R-3-hydroxypalmitoyl-acyl-carrierprotein- ⇌ H+ + NADPH + 3-oxohexadecanoyl-acp | cytosol | 2.3.1.86 | MAHDIM_04390 | -
butyryl-[acyl-carrier protein]:malonyl-[acyl-carrier-protein] C-acyltransferase (decarboxylating) | H+ + Butyryl-ACP + Malonyl-acyl-carrierprotein- → CO2 + 3-Oxohexanoyl-[acp] + ACP | cytosol | 2.3.1.180 | MAHDIM_04390 or MAHDIM_04605 or MAHDIM_04625 | -
(3R)-3-Hydroxyhexanoyl-[acyl-carrier-protein]:NADP+ oxidoreductase | NADP + D-3-Hydroxyhexanoyl-[acp] ⇌ H+ + NADPH + 3-Oxohexanoyl-[acp] | cytosol | 2.3.1.86 | MAHDIM_04390 | -
hexanoyl-[acyl-carrier protein]:malonyl-[acyl-carrier-protein] C-acyltransferase (decarboxylating) | H+ + Hexanoyl-ACP + Malonyl-acyl-carrierprotein- → CO2 + 3-oxooctanoyl-acp + ACP | cytosol | 2.3.1.180 | MAHDIM_04390 or MAHDIM_04605 or MAHDIM_04625 | -
(3R)-3-Hydroxyoctanoyl-[acyl-carrier-protein]:NADP+ oxidoreductase | NADP + (R)-3-Hydroxyoctanoyl-[acyl-carrier protein] ⇌ H+ + NADPH + 3-oxooctanoyl-acp | cytosol | 2.3.1.86 | MAHDIM_04390 | -
3-oxoacyl-[acyl-carrier-protein] synthase (n-C12:1) | H+ + Malonyl-acyl-carrierprotein- + cis-dec-3-enoyl-[acyl-carrier protein] → CO2 + ACP + 3-oxo-cis-dodec-5-enoyl-[acyl-carrier protein] | cytosol | 2.3.1.179, 2.3.1.41 | MAHDIM_04625 | -
3-oxoacyl-[acyl-carrier-protein] synthase (n-C14:1) | H+ + Malonyl-acyl-carrierprotein- + cis-dodec-5-enoyl-[acyl-carrier protein] → CO2 + ACP + 3-oxo-cis-myristol-7-eoyl-[acyl-carrier protein] | cytosol | 2.3.1.179, 2.3.1.41 | MAHDIM_04625 | -
3-oxoacyl-[acyl-carrier-protein] synthase (n-C16:1) | H+ + Malonyl-acyl-carrierprotein- + Tetradecenoyl-ACP → CO2 + ACP + 3-oxo-cis-palm-9-eoyl-[acyl-carrier protein] | cytosol | 2.3.1.179, 2.3.1.41 | MAHDIM_04625 | -
3-oxoacyl-[acyl-carrier-protein] synthase (n-C18:0) | H+ + Malonyl-acyl-carrierprotein- + Palmitoyl-ACP → CO2 + ACP + 3-Oxooctadecanoyl-[acyl-carrier protein] | cytosol | 2.3.1.179, 2.3.1.41 | MAHDIM_04625 | -
3-oxoacyl-[acyl-carrier-protein] synthase (n-C18:1) | H+ + Malonyl-acyl-carrierprotein- + Hexadecenoyl-ACP → CO2 + ACP + 3-oxo-cis-vacc-11-enoyl-[acyl-carrier protein] | cytosol | 2.3.1.179, 2.3.1.41 | MAHDIM_04625 | -
b-ketoacyl synthetase (Iso-C14:0) | 12 H+ + 8 NADPH + 4 Malonyl-acyl-carrierprotein- + Iso-C6:0 ACP → 4 H2O + 4 CO2 + 8 NADP + 4 ACP + Iso-C14:0 ACP | cytosol | 2.3.1.179, 2.3.1.41 | MAHDIM_04625 | -
b-ketoacyl synthetase (Iso-C15:0) | 12 H+ + 8 NADPH + 4 Malonyl-acyl-carrierprotein- + Iso-C7:0 ACP → 4 H2O + 4 CO2 + 8 NADP + 4 ACP + iso-C15:0 ACP | cytosol | 2.3.1.179, 2.3.1.41 | MAHDIM_04625 | -
b-ketoacyl synthetase (C15:0) | 15 H+ + 10 NADPH + 5 Malonyl-acyl-carrierprotein- + Fatty Acid (n-C5:0 ACP) → 5 H2O + 5 CO2 + 10 NADP + 5 ACP + pentadecanoyl-ACP (n-C15:0ACP) | cytosol | 2.3.1.179, 2.3.1.41 | MAHDIM_04625 | -
b-ketoacyl synthetase (Iso-C16:0) | 15 H+ + 10 NADPH + 5 Malonyl-acyl-carrierprotein- + Iso-C6:0 ACP → 5 H2O + 5 CO2 + 10 NADP + 5 ACP + Iso-C16:0 ACP | cytosol | 2.3.1.179, 2.3.1.41 | MAHDIM_04625 | -
b-ketoacyl synthetase (C17:0) | 18 H+ + 12 NADPH + 6 Malonyl-acyl-carrierprotein- + Fatty Acid (n-C5:0 ACP) → 6 H2O + 6 CO2 + 12 NADP + 6 ACP + heptadecanoyl-ACP (n-C17:0ACP) | cytosol | 2.3.1.179, 2.3.1.41 | MAHDIM_04625 | -
MALONYL-ACPDECARBOX-RXN | H+ + Malonyl-acyl-carrierprotein- → CO2 + Acetyl-ACP | cytosol | 2.3.1.179, 2.3.1.41 | MAHDIM_04625 | -
(3R)-3-Hydroxybutanoyl-[acyl-carrier-protein] hydro-lyase | (R)-3-Hydroxybutanoyl-[acyl-carrier protein] → H2O + But-2-enoyl-[acyl-carrier protein] | cytosol | 4.2.1.59, 4.2.1.58, 4.2.1.60, 4.2.1.61 | MAHDIM_03190 or MAHDIM_04635 | -
Butyryl-[acyl-carrier protein]:malonyl-CoA C-acyltransferase(decarboxylating, oxoacyl- and enoyl-reducing) | H+ + NADH + But-2-enoyl-[acyl-carrier protein] → NAD + Butyryl-ACP | cytosol | 1.3.1.9 | MAHDIM_03195 or MAHDIM_04390 | -
3-hydroxyacyl-[acyl-carrier-protein] dehydratase (n-C4:0) | (R)-3-Hydroxyacyl-[acyl-carrier protein] ⇌ H2O + But-2-enoyl-[acyl-carrier protein] | cytosol | 4.2.1.59, 4.2.1.58, 4.2.1.60, 4.2.1.61 | MAHDIM_03190 or MAHDIM_04635 | -
(3R)-3-Hydroxybutanoyl-[acyl-carrier-protein] hydro-lyase | D-3-Hydroxyhexanoyl-[acp] ⇌ H2O + (2E)-Hexenoyl-[acp] | cytosol | 4.2.1.59, 4.2.1.58, 4.2.1.60, 4.2.1.61 | MAHDIM_03190 or MAHDIM_04390 or MAHDIM_04635 | -
Hexanoyl-[acyl-carrier protein]:malonyl-CoA C-acyltransferase(decarboxylating, oxoacyl- and enoyl-reducing) | H+ + NADH + (2E)-Hexenoyl-[acp] → NAD + Hexanoyl-ACP | cytosol | 1.3.1.9 | MAHDIM_03195 or MAHDIM_04390 | -
(3R)-3-Hydroxypalmitoyl-[acyl-carrier-protein] hydro-lyase | R-3-hydroxypalmitoyl-acyl-carrierprotein- ⇌ H2O + (2E)-Hexadecenoyl-[acp] | cytosol | 4.2.1.59, 4.2.1.58, 4.2.1.60, 4.2.1.61 | MAHDIM_03190 or MAHDIM_04390 or MAHDIM_04635 | -
Hexadecanoyl-[acyl-carrier protein]:malonyl-CoA C-acyltransferase(decarboxylating, oxoacyl- and enoyl-reducing) | H+ + NADH + (2E)-Hexadecenoyl-[acp] → NAD + hexadecanoyl-acp | cytosol | 1.3.1.9 | MAHDIM_03195 or MAHDIM_04390 | -
trans hexadecenoyl-[acp] reductase | H+ + NADH + (2E)-Hexadecenoyl-[acp] → NAD + Palmitoyl-ACP | cytosol | 1.3.1.9 | MAHDIM_03195 | -
(3R)-3-Hydroxybutanoyl-[acyl-carrier-protein] hydro-lyase | (R)-3-Hydroxyoctanoyl-[acyl-carrier protein] → H2O + (2E)-Octenoyl-[acp] | cytosol | 4.2.1.59, 4.2.1.58, 4.2.1.60, 4.2.1.61 | MAHDIM_03190 or MAHDIM_04390 or MAHDIM_04635 | -
Octanoyl-[acyl-carrier protein]:malonyl-CoA C-acyltransferase(decarboxylating, oxoacyl- and enoyl-reducing) | H+ + NADH + (2E)-Octenoyl-[acp] → NAD + Octanoyl-ACP | cytosol | 1.3.1.9 | MAHDIM_03195 or MAHDIM_04390 | -
(3R)-3-Hydroxypalmitoyl-[acyl-carrier-protein] hydro-lyase | HMA ⇌ H2O + (2E)-Tetradecenoyl-[acp] | cytosol | 4.2.1.59, 4.2.1.58, 4.2.1.60, 4.2.1.61 | MAHDIM_03190 or MAHDIM_04390 or MAHDIM_04635 | -
Tetradecanoyl-[acyl-carrier protein]:malonyl-CoA C-acyltransferase(decarboxylating, oxoacyl- and enoyl-reducing) | H+ + NADH + (2E)-Tetradecenoyl-[acp] → NAD + Myristoyl-ACP | cytosol | 1.3.1.9 | MAHDIM_03195 or MAHDIM_04390 | -
acyl-[acyl-carrier-protein]:NAD+ oxidoreductase | H+ + NADH + trans-2,3-Dehydroacyl-[acyl-carrier protein] → NAD + Acyl-[acyl-carrier protein] | cytosol | 1.3.1.9 | MAHDIM_03195 | -
S-Adenosyl-L-methionine:unsaturated-phospholipid methyltransferase (cyclizing) | S-Adenosyl-L-methionine + Phospholipid olefinic fatty acid → H+ + S-Adenosyl-homocysteine + Phospholipid cyclopropane fatty acid | cytosol | 2.1.1.79 | MAHDIM_11035 | -
(3R)-3-Hydroxypalmitoyl-[acyl-carrier protein] hydro-lyase | R-3-hydroxypalmitoyl-acyl-carrierprotein- ⇌ H2O + 2-Hexadecenoyl-[acyl-carrier protein] | cytosol | 4.2.1.59, 4.2.1.58, 4.2.1.60, 4.2.1.61 | MAHDIM_03190 or MAHDIM_04635 | -
rxn07579 | H+ + NADH + (2E)-Octadecenoyl-[acp] → NAD + Stearoyl-[acyl-carrier protein] | cytosol | 1.3.1.9 | MAHDIM_03195 | -
3-hydroxyacyl-[acyl-carrier-protein] dehydratase (n-C12:1) | (R)-3-hydroxy-cis-dodec-5-enoyl-[acyl-carrier protein] → H2O + trans-3-cis-5-dodecenoyl-[acyl-carrier protein] | cytosol | 4.2.1.59, 4.2.1.58, 4.2.1.60, 4.2.1.61 | MAHDIM_03190 or MAHDIM_04635 | -
enoyl-[acyl-carrier-protein] reductase (NADH) (n-C12:1) | H+ + NADH + trans-3-cis-5-dodecenoyl-[acyl-carrier protein] ⇌ NAD + cis-dodec-5-enoyl-[acyl-carrier protein] | cytosol | 1.3.1.9 | MAHDIM_03195 | -
3-hydroxyacyl-[acyl-carrier-protein] dehydratase (n-C14:1) | (R)-3-hydroxy-cis-myristol-7-eoyl-[acyl-carrier protein] → H2O + trans-3-cis-7-myristoleoyl-[acyl-carrier protein] | cytosol | 4.2.1.59, 4.2.1.58, 4.2.1.60, 4.2.1.61 | MAHDIM_03190 or MAHDIM_04635 | -
enoyl-[acyl-carrier-protein] reductase (NADH) (n-C14:1) | H+ + NADH + trans-3-cis-7-myristoleoyl-[acyl-carrier protein] ⇌ NAD + Tetradecenoyl-ACP | cytosol | 1.3.1.9 | MAHDIM_03195 | -
3-hydroxyacyl-[acyl-carrier-protein] dehydratase (n-C16:1) | (R)-3-hydroxy-cis-palm-9-eoyl-[acyl-carrier protein] → H2O + trans-3-cis-9-palmitoleoyl-[acyl-carrier protein] | cytosol | 4.2.1.59, 4.2.1.58, 4.2.1.60, 4.2.1.61 | MAHDIM_03190 or MAHDIM_04635 | -
enoyl-[acyl-carrier-protein] reductase (NADH) (n-C16:1) | H+ + NADH + trans-3-cis-9-palmitoleoyl-[acyl-carrier protein] ⇌ NAD + Hexadecenoyl-ACP | cytosol | 1.3.1.9 | MAHDIM_03195 | -
3-hydroxyacyl-[acyl-carrier-protein] dehydratase (n-C18:0) | R-3-Hydroxyoctadecanoyl-acyl-carrierprotein- → H2O + trans-octadec-2-enoyl-[acyl-carrier protein] | cytosol | 4.2.1.59, 4.2.1.58, 4.2.1.60, 4.2.1.61 | MAHDIM_03190 or MAHDIM_04635 | -
3-hydroxyacyl-[acyl-carrier-protein] dehydratase (n-C18:1) | (R)-3-hydroxy-cis-vacc-11-enoyl-[acyl-carrier protein] → H2O + trans-3-cis-11-vacceoyl-[acyl-carrier protein] | cytosol | 4.2.1.59, 4.2.1.58, 4.2.1.60, 4.2.1.61 | MAHDIM_03190 or MAHDIM_04635 | -
enoyl-[acyl-carrier-protein] reductase (NADH) (n-C18:1) | H+ + NADH + trans-3-cis-11-vacceoyl-[acyl-carrier protein] ⇌ NAD + Octadecenoyl-ACP | cytosol | 1.3.1.9 | MAHDIM_03195 | -
cyclopropane fatty acid synthase (Phosphatidylethanolamine, n-C16:0) | 2 S-Adenosyl-L-methionine + phosphatidylethanolamine dihexadec-9enoyl → 3 H+ + 2 S-Adenosyl-homocysteine + cyclopropane phosphatidylethanolamine dihexadec-9,10-cyclo-anoyl | cytosol | 2.1.1.79 | MAHDIM_11035 | -
cyclopropane fatty acid synthase (Phosphatidylglycerol, n-C16:0) | 2 S-Adenosyl-L-methionine + Phosphatidylglycerol dihexadec-9-enoyl → 2 H+ + 2 S-Adenosyl-homocysteine + cyclopropane phosphatidylglycerol dihexadec-9,10-cyclo-anoyl | cytosol | 2.1.1.79 | MAHDIM_11035 | -
cyclopropane fatty acid synthase (Phosphatidylethanolamine, n-C18:0) | 2 S-Adenosyl-L-methionine + phosphatidylethanolamine dioctadec-11-enoyl → 3 H+ + 2 S-Adenosyl-homocysteine + cyclopropane phosphatidylethanolamine dioctadec-11,12-cyclo-anoyl | cytosol | 2.1.1.79 | MAHDIM_11035 | -
cyclopropane fatty acid synthase (Phosphatidylglycerol, n-C18:0) | 2 S-Adenosyl-L-methionine + Phosphatidylglycerol dioctadec-11-enoyl → 2 H+ + 2 S-Adenosyl-homocysteine + cyclopropane phosphatidylglycerol dioctadec-11,12-cyclo-anoyl | cytosol | 2.1.1.79 | MAHDIM_11035 | -

Genes: MAHDIM_03195, MAHDIM_04390, MAHDIM_03190, MAHDIM_04635, MAHDIM_04605, MAHDIM_04625, MAHDIM_04615, MAHDIM_11035

Subsystem: mycolate biosynthesis